AUG15_reduced_model_CF_WT_P6_Bio143 (LewisLabUCSD/iCHO3K): ARGININE AND PROLINE METABOLISM
Organism: an organism or community that the file does not name
29 reactions and 26 genes.

1. adenosylmethionine decarboxylase (ADMDC), EC 4.1.1.50
   H+ + s-adenosyl-l-methionine → s-adenosylmethioninamine + co2  (cytosol)
   Genes: Amd1 or LOC100769515

2. GAUGE-R10107
   l-argininium(1+) + H+ + NADH + o2 ⇌ h2o + NAD+ + n-(omega)-hydroxyarginine  (cytosol)

3. L-Ornithine Carboxy-Lyase (Putrescine-Forming) (HMR_4422)
   H+ + ornithine → co2 + putrescine  (extracellular space)
   Genes: Odc1

4. 5'-methylthioadenosine phosphorylase (MTAP), EC 2.4.2.28
   phosphate + 5-methylthioadenosine → 5-methylthio-5-deoxy-d-ribose 1-phosphate + adenine  (cytosol)
   Genes: Mtap

5. 5-methylthioribose-1-phosphate isomerase (MTRI), EC 5.3.1.23
   5-methylthio-5-deoxy-d-ribose 1-phosphate ⇌ 5-methylthio-5-deoxy-d-ribulose 1-phosphate  (cytosol)
   Genes: Mri1

6. 5-Methylthio-5-deoxy-D-ribulose 1-phosphate dehydratase (MDRPD), EC 4.2.1.109
   5-methylthio-5-deoxy-d-ribulose 1-phosphate → h2o + 2,3-diketo-5-methylthio-1-phosphopentane  (cytosol)
   Genes: Apip

7. Enolase-phosphatase E1 (ENOPH), EC 3.1.3.77
   h2o + 2,3-diketo-5-methylthio-1-phosphopentane → H+ + 1,2-dihydroxy-5-(methylthio)pent-1-en-3-one + phosphate  (cytosol)
   Genes: Enoph1

8. 1;2-dihydroxy-3-keto-5-methylthiopentene dioxygenase (ARD), EC 1.13.11.54
   o2 + 1,2-dihydroxy-5-(methylthio)pent-1-en-3-one → H+ + 2-keto-4-methylthiobutyrate + formate  (cytosol)
   Genes: Adi1 or LOC100754671

9. 2-keto-4-methylthiobutyrate transamination (UNK2)
   2 H+ + l-glutamine + 2-keto-4-methylthiobutyrate → l-glutamate(1-) + l-methionine  (cytosol)

10. L-Arginine, NADPH:Oxygen Oxidoreductase (Nitric-Oxide-Forming) (r0145)
   2 l-argininium(1+) + 4 o2 + 3 NADPH → 2 l-citrulline + 4 h2o + 3 NADP+ + 2 nitric oxide  (cytosol)
   Genes: Nos2 or Nos1 or Nos3

11. Spermine oxidase (SMOX)
   h2o + o2 + spermine c10h30n4 → hydrogen peroxide + spermidine + beta-aminopropion aldehyde  (cytosol)
   Genes: Smox

12. Spermidine acetyltransferase (RE1234C)
   acetyl-coa + spermidine → H+ + CoA + n1-acetylspermidine  (cytosol)
   Genes: Sat2 or Sat1

13. L-glutamate 5-semialdehyde dehydratase, reversible, mitochondrial (G5SADrm)
   l-glutamate 5-semialdehyde → h2o + H+ + 1-pyrroline-5-carboxylate  (mitochondrion)

14. pyrroline-5-carboxylate reductase (m) (P5CRm), EC 1.5.1.2
   2 H+ + NADPH + 1-pyrroline-5-carboxylate → l-proline + NADP+  (mitochondrion)
   Genes: Pycr1 or Pycr2

15. L-Proline, 2-Oxoglutarate:Oxygen Oxidoreductase (4-Hydroxylating) (HMR_4777)
   2-oxoglutarate + o2 + l-proline → co2 + trans 4 hydroxy l proline c5h9no3 + succinate  (mitochondrion)
   Genes: P4ha2 or P4ha1 or P4ha3

16. trans-4-Hydroxy-L-proline:NAD+ 5-oxidoreductase Arginine and proline metabolism EC:1.5.1.2 (HPROxm), EC 1.5.1.12
   NAD+ + trans 4 hydroxy l proline c5h9no3 ⇌ 2 H+ + NADH + l 1 pyrroline 3 hydroxy 5 carboxylate c5h6no3  (mitochondrion)
   Genes: Pycr1 or Pycr2

17. trans-4-Hydroxy-L-proline:NAD+ 5-oxidoreductase Arginine and proline metabolism EC:1.5.1.2 (HPROym), EC 1.5.1.12
   trans 4 hydroxy l proline c5h9no3 + NADP+ ⇌ 2 H+ + l 1 pyrroline 3 hydroxy 5 carboxylate c5h6no3 + NADPH  (mitochondrion)
   Genes: Pycr1 or Pycr2

18. L-1-Pyrroline-3-hydroxy-5-carboxylate:NADP+ oxidoreductase Arginine and proline metabolism EC:1.5.1.12 (r0686), EC 1.2.1.88
   2 h2o + l 1 pyrroline 3 hydroxy 5 carboxylate c5h6no3 + NADP+ ⇌ H+ + l erythro 4 hydroxyglutamate c5h8no5 + NADPH  (mitochondrion)
   Genes: Aldh4a1

19. L-erythro-4-Hydroxyglutamate:2-oxoglutarate aminotransferase 2, mitochondrial (EHGLAT2m)
   oxaloacetate + l erythro 4 hydroxyglutamate c5h8no5 → l-aspartate(1-) + 4 hydroxy 2 oxoglutarate c5h4o6  (mitochondrion)
   Genes: Got2

20. 2-dehydro-3-deoxy-phosphogluconate aldolase, mitochondrial (DDPGAm), EC 4.1.3.16, 4.1.3.42
   4 hydroxy 2 oxoglutarate c5h4o6 ⇌ glyoxylate + pyruvate  (mitochondrion)
   Genes: Hoga1

21. L-erythro-4-Hydroxyglutamate:2-oxoglutarate aminotransferase, mitochondrial (EHGLATm), EC 2.6.1.23
   2-oxoglutarate + l erythro 4 hydroxyglutamate c5h8no5 → l-glutamate(1-) + 4 hydroxy 2 oxoglutarate c5h4o6  (mitochondrion)
   Genes: Got2

22. proline oxidase (NAD), mitochondrial (PRO1xm), EC 1.5.1.2, 1.5.99.8
   l-proline + ubiquinone-10 → H+ + 1-pyrroline-5-carboxylate + ubiquinol-10  (mitochondrion)
   Genes: Prodh or Prodh2

23. pyrroline-5-carboxylate reductase (m) (P5CRxm), EC 1.5.1.2, 1.5.99.8
   2 H+ + NADH + 1-pyrroline-5-carboxylate → NAD+ + l-proline  (mitochondrion)
   Genes: Pycr1 or Pycr2

24. Proline dehydrogenase (m) (PROD2m), EC 1.5.-.-, 1.5.99.8
   l-proline + FAD → H+ + 1-pyrroline-5-carboxylate + FADH2  (mitochondrion)
   Genes: Prodh or Prodh2

25. L-Proline, 2-Oxoglutarate:Oxygen Oxidoreductase (4-Hydroxylating) (HMR_4776)
   o2 + 2-oxoglutarate + l-proline → co2 + trans 4 hydroxy l proline c5h9no3 + succinate  (cytosol)
   Genes: P4ha2 or P4ha1 or P4ha3

26. trans-4-Hydroxy-L-proline:NAD+ 5-oxidoreductase Arginine and proline metabolism EC:1.5.1.2 (r0615)
   NAD+ + trans 4 hydroxy l proline c5h9no3 ⇌ 2 H+ + NADH + l 1 pyrroline 3 hydroxy 5 carboxylate c5h6no3  (cytosol)
   Genes: Pycr2 or Pycr1

27. trans-4-Hydroxy-L-proline:NADP+ 5-oxidoreductase Arginine and proline metabolism EC:1.5.1.2 (r0617)
   NADP+ + trans 4 hydroxy l proline c5h9no3 ⇌ 2 H+ + l 1 pyrroline 3 hydroxy 5 carboxylate c5h6no3 + NADPH  (cytosol)
   Genes: Pycr2 or Pycr1

28. pyrroline-5-carboxylate reductase (P5CR), EC 1.5.1.2
   2 H+ + 1-pyrroline-5-carboxylate + NADPH → NADP+ + l-proline  (cytosol)
   Genes: Pycr2 or Pycr3

29. Proline dehydrogenase (PROD2), EC 1.5.-.-, 1.5.99.8
   l-proline + FAD → H+ + 1-pyrroline-5-carboxylate + FADH2  (cytosol)
   Genes: Prodh2